Lactobacillus_mucosae (ChildrenGutMicrobialGEMs): genome-scale metabolic model of Limosilactobacillus mucosae

The model has 951 reactions, 893 metabolites and 0 genes. Metabolites by compartment: cyrosol 814, extracellular 79.

Subsystems (reactions, genes):
- Reactions with no subsystem: 401, 0
- Exchange and demand reactions: 85, 0
- Purine metabolism: 58, 0
- Pyrimidine metabolism: 55, 0
- Fatty acid biosynthesis: 24, 0
- Porphyrin and chlorophyll metabolism: 21, 0
- Pentose phosphate pathway: 16, 0
- Glycolysis / Gluconeogenesis: 15, 0
- Arginine and proline metabolism: 15, 0
- Folate biosynthesis: 13, 0
- Cysteine and methionine metabolism: 12, 0
- Alanine, aspartate and glutamate metabolism: 11, 0
- Galactose metabolism: 10, 0
- Histidine metabolism: 10, 0
- Terpenoid backbone biosynthesis: 10, 0
- Ubiquinone and other terpenoid-quinone biosynthesis: 10, 0
- Nicotinate and nicotinamide metabolism: 10, 0
- Starch and sucrose metabolism: 9, 0
- Pantothenate and CoA biosynthesis: 9, 0
- Riboflavin metabolism: 9, 0
- Glycine, serine and threonine metabolism: 8, 0
- Pentose and glucuronate interconversions: 8, 0
- Amino sugar and nucleotide sugar metabolism: 8, 0
- Phenylalanine, tyrosine and tryptophan biosynthesis: 8, 0
- Thiamine metabolism: 8, 0
- Pyruvate metabolism: 7, 0
- Tryptophan metabolism: 7, 0
- Streptomycin biosynthesis: 6, 0
- Vitamin B6 metabolism: 6, 0
- Fatty acid elongation: 6, 0
- Peptidoglycan biosynthesis: 6, 0
- Glycerophospholipid metabolism: 5, 0
- One carbon pool by folate: 5, 0
- Lysine biosynthesis: 4, 0
- Glyoxylate and dicarboxylate metabolism: 4, 0
- Citrate cycle (TCA cycle): 3, 0
- D-Glutamine and D-glutamate metabolism: 3, 0
- Glycerolipid metabolism: 3, 0
- Propanoate metabolism: 3, 0
- Glutathione metabolism: 3, 0
- Valine, leucine and isoleucine biosynthesis: 3, 0
- Nitrogen metabolism: 3, 0
- Taurine and hypotaurine metabolism: 2, 0
- Benzoate degradation: 2, 0
- D-Alanine metabolism: 2, 0
- Inositol phosphate metabolism: 2, 0
- Phenylalanine metabolism: 2, 0
- Carbon fixation in photosynthetic organisms: 2, 0
- Valine, leucine and isoleucine degradation: 2, 0
- Fructose and mannose metabolism: 2, 0
- beta-Alanine metabolism: 2, 0
- Sulfur metabolism: 2, 0
- Lipoic acid metabolism: 1, 0
- Methane metabolism: 1, 0
- Butanoate metabolism: 1, 0
- Butirosin and neomycin biosynthesis: 1, 0
- Synthesis and degradation of ketone bodies: 1, 0
- Fatty acid degradation: 1, 0
- Carbon fixation pathways in prokaryotes: 1, 0
- Tropane, piperidine and pyridine alkaloid biosynthesis: 1, 0
- Lysine degradation: 1, 0
- Toluene degradation: 1, 0
- Carbon metabolism: 1, 0

Biomass reaction GramPositiveBiomass auto biomass: 0.186842 L-Threonine + 0.409331 Glycine + 41.2914 ATP + 0.0123282 dCTP + 0.00793966 CoA + 0.193398 L-Arginine + 0.00180606 Stearoyllipoteichoic acid (n=24), linked, D-alanine substituted + 0.00180606 Stearoyllipoteichoic acid (n=24), linked, unsubstituted + 0.0145463 TTP + 0.113498 L-Methionine + 37.16 H2O + 0.267561 L-Alanine + 0.00793966 NADP + 0.00793966 Pyridoxal phosphate + 0.307716 L-Valine + 0.00793966 Menaquinone 8 + 0.0424026 GTP + 0.00793966 ACP + 0.00793966 NAD + 0.261005 L-Glutamate + 0.0123282 dGTP + 0.056954 L-Cysteine + 0.148326 L-Aspartate + 0.0261242 CTP + 0.161028 L-Proline + 0.00793966 K+ + 0.00793966 Zn2+ + 0.00180606 Bactoprenyl diphosphate + 0.00180606 Peptidoglycan polymer (n subunits) + 0.261005 L-Glutamine + 0.0145463 dATP + 0.00793966 Spermidine + 0.11104 L-Tyrosine + 0.00180606 Anteisoheptadecanoyllipoteichoic acid (n=24), linked, D-alanine substituted + 0.00180606 Anteisoheptadecanoyllipoteichoic acid (n=24), linked, unsubstituted + 0.00793966 Sulfate + 0.323695 L-Lysine + 0.00793966 Tetrahydrofolate + Protein biosynthesis + 0.00180606 Anteisoheptadecanoyllipoteichoic acid (n=24), linked, glucose substituted + 0.0282247 UTP + 0.00793966 10-Formyltetrahydrofolate + DNA replication + 0.148326 L-Asparagine + 0.00858713 Isoheptadecanoylcardiolipin (B. subtilis) + 0.00858713 Diisoheptadecanoylphosphatidylglycerol + 0.00793966 FAD + 0.00180606 Isoheptadecanoyllipoteichoic acid (n=24), linked, unsubstituted + 0.00180606 Isoheptadecanoyllipoteichoic acid (n=24), linked, D-alanine substituted + 0.00858713 Dianteisoheptadecanoylphosphatidylglycerol + 0.00858713 Anteisoheptadecanoylcardiolipin (B. subtilis) + 0.00793966 Ubiquinone-8 + 0.34746 L-Leucine + 0.00793966 Riboflavin + RNA transcription + 0.270429 L-Isoleucine + 0.00793966 TPP + 0.176189 L-Phenylalanine + 0.00793966 2-Demethylmenaquinone 8 + 0.216753 L-Serine + 0.0819482 L-Histidine + 0.00793966 Fe2+ + 0.00793966 fe3 + 0.00793966 Cl- + 0.00793966 Mn2+ + 0.00180606 Stearoyllipoteichoic acid (n=24), linked, glucose substituted + 0.00793966 S-Adenosyl-L-methionine + 0.00793966 Heme + 0.00793966 Cu2+ + 0.00858713 Stearoylcardiolipin (B. subtilis) + 0.00858713 Phosphatidylglycerol dioctadecanoyl + 0.00180606 Isoheptadecanoyllipoteichoic acid (n=24), linked, glucose substituted + 0.00793966 Putrescine + 0.00793966 Mg + 0.00858713 Diisoheptadecanoylphosphatidylethanolamine + 0.00858713 Dianteisoheptadecanoylphosphatidylethanolamine + 0.00793966 Siroheme + 0.00793966 5-Methyltetrahydrofolate + 0.00180606 glycerol teichoic acid (n=45), linked, glucose substituted + 0.0544956 L-Tryptophan + 0.00180606 Isoheptadecanoyllipoteichoic acid (n=24), linked, N-acetyl-D-glucosamine + 0.00793966 Ca2+ + 0.00180606 Stearoyllipoteichoic acid (n=24), linked, N-acetyl-D-glucosamine + 0.00793966 GSH + 0.00180606 tcam + 0.00793966 Calomide + 0.00793966 Co2+ + 0.00180606 glycerol teichoic acid (n=45), linked, D-ala substituted + 0.00180606 Anteisoheptadecanoyllipoteichoic acid (n=24), linked, N-acetyl-D-glucosamine + 0.00858713 phosphatidylethanolamine dioctadecanoyl + 0.00180606 glycerol teichoic acid (n=45), linked, unsubstituted => 0.184895 PPi + 41.257 H+ + 41.257 ADP + 41.2491 Phosphate + 0.00722423 Peptidoglycan polymer (n-1 subunits) + 0.00793966 apo-ACP + 0.00793966 Dimethylbenzimidazole + 0.00793966 Cobinamide + Biomass